One subsystem of iMR1_799_KBase_model (landml/DemoData), a genome-scale metabolic model of Shewanella oneidensis MR-1: 12 reactions and 11 genes.
The model file names no subsystems; reactions are grouped by the subsystem or pathway that their identifiers have in BiGG, VMH, KEGG or MetaCyc, so a group may be only a fragment of its pathway.

reaction | equation | compartment | EC | gene rule | PMID
Imidazole glycerol 3 phosphate synthase | L-Glutamine + phosphoribulosylformimino-AICAR-phosphate => L-Glutamate + D-erythro-imidazol-glycerol-phosphate + AICAR + 2 H+ | cytosol_0 | 2.4.2.-, 4.1.3.-, 4.3.2. | (SO_2068) and (SO_2070) | -
histidinol phosphate transaminase | L-Glutamate + imidazole acetol-phosphate => L-histidinol-phosphate + 2-Oxoglutarate + H+ | cytosol_0 | 2.6.1.9 | SO_2072 | -
histidinol_phosphatase | L-histidinol-phosphate + H2O => L-Histidinol + Phosphate | cytosol_0 | 3.1.3.15 | SO_2071 | -
histidinol_dehydrogenase | 2 NAD + H2O + L-Histidinol => 2 NADH + 3 H+ + L-Histidine | cytosol_0 | 1.1.1.23 | SO_2073 | -
imidazoleglycerol phosphate dehydratase | D-erythro-imidazol-glycerol-phosphate + H+ => imidazole acetol-phosphate + H2O | cytosol_0 | 4.2.1.19 | SO_2071 | -
phosphoribosylpyrophosphate_synthetase | ATP + ribose-5-phosphate <=> PRPP + AMP + H+ | cytosol_0 | 2.7.6.1 | SO_3837 | -
ATP_phosphoribosyltransferase | PRPP + ATP => Phosphoribosyl-ATP + PPi | cytosol_0 | 2.4.2.17 | SO_2074 | -
phosphoribosyl ATP pyrophosphatase | H2O + Phosphoribosyl-ATP => Phosphoribosyl-AMP + PPi + H+ | cytosol_0 | 3.6.1.31 | SO_2067 | -
phosphoribosyl AMP cyclohydrolase | H2O + Phosphoribosyl-AMP + H+ => phosphoribosylformiminoaicar-phosphate | cytosol_0 | 3.5.4.19 | SO_2067 | -
urocanase | H2O + Urocanate => 4-Imidazolone-5-propanoate | cytosol_0 | 4.2.1.49 | SO_0097 | -
imidazolonepropionase | H2O + 4-Imidazolone-5-propanoate => N-Formimino-L-glutamate | cytosol_0 | 3.5.2, 3.5.2.7 | SO_0095 | -
formimidoylglutamase | H2O + N-Formimino-L-glutamate => L-Glutamate + Formamide | cytosol_0 | 3.5.3.8 | SO_4198 | -

Subsystem: Histidine metabolism